EMBL GEMs Gottschalkia purinilyticum DSM 1384: 4 hydroxyphenylacetate catabolism
Organism: Gottschalkia purinilyticum DSM 1384
6 reactions and 1 gene.
The model file names no subsystems; reactions are grouped by the subsystem or pathway that their identifiers have in BiGG, VMH, KEGG or MetaCyc, so a group may be only a fragment of its pathway.

- FADH2 + O2 + 4-Hydroxyphenylacetate -> FAD + H2O + 3-4-Dihydroxyphenylacetate in the cytosol. 4 hydroxyphenylacetate 3 monooxygenase FADH2 (EC 1.14.14.9), no gene assigned.
- O2 + 3-4-Dihydroxyphenylacetate -> H+ + 2-Hydroxy-5-carboxymethylmuconate-Semialdehyde in the cytosol. 3 4 dihydroxyphenylacetate 2 3 dioxygenase (EC 1.13.11.15), no gene assigned.
- 5-Carboxymethyl-2-hydroxymuconate -> 5-Carboxy-2-oxohept-3-enedioate in the cytosol. 5 carboxymethyl 2 hydroxymuconate delta isomerase (EC 5.3.3.10), no gene assigned.
- H+ + 5-Carboxy-2-oxohept-3-enedioate -> CO2 + 2-Hydroxyhepta-2-4-dienedioate in the cytosol. 5 carboxy 2 oxohept 3 enedioate decarboxylation, encoded by WP_050353758.1.
- H2O + 2-Hydroxyhepta-2-4-dienedioate -> 4-Hydroxy-2-ketopimelate in the cytosol. 2hh24dd hydratase, no gene assigned.
- 4-Hydroxy-2-ketopimelate -> Pyruvate + Succinic semialdehyde in the cytosol. 4h2kpi Lyase (EC 4.1.2.52), no gene assigned.